One subsystem of reduced_model_S29 (LewisLabUCSD/iCHO3K), a genome-scale metabolic model of an organism or community that the file does not name: 69 reactions and 14 genes.

reaction | equation | compartment | EC | gene rule | PMID
7-glutamyl-10FTHF transport, lysosomal | 10-formyltetrahydrofolate-[glu](7) [cytosol] -> 10-formyltetrahydrofolate-[glu](7) [lysosome] | several | - | - | -
10-Formyltetrahydrofolate lysosomal transport via diffusion | 10-formyltetrahydrofolate [cytosol] <-> 10-formyltetrahydrofolate [lysosome] | several | - | - | -
7-glutamyl-DHF transport, lysosomal | heptaglutamyl folate (dhf) [cytosol] -> heptaglutamyl folate (dhf) [lysosome] | several | - | - | -
7-glutamyl-THF transport, lysosomal | heptaglutamyl folate (thf) [cytosol] -> heptaglutamyl folate (thf) [lysosome] | several | - | - | -
acgagbside hs intracellular transport | alpha galnac globoside [cytosol] <-> alpha galnac globoside [lysosome] | several | - | - | -
N-acetyl-galactosamine lysosomal efflux | n-acetyl-d-galactosamine [lysosome] -> n-acetyl-d-galactosamine [cytosol] | several | - | - | -
N-acetyl-glucosamine lysosomal efflux | n-acetyl-d-glucosamine [lysosome] <-> n-acetyl-d-glucosamine [cytosol] | several | - | - | -
N-acetylneuraminate transport into lysososme | H+ [cytosol] + n-acetylneuraminate [cytosol] <-> H+ [lysosome] + n-acetylneuraminate [lysosome] | several | - | Slc17a5 | -
adenosine facilated transport from lysosome | adenosine [lysosome] <-> adenosine [cytosol] | several | - | Slc29a3 | -
BiGGRxn76 | hyaluronan [cytosol] <-> hyaluronan [lysosome] | several | - | Hyal2 or Hyal1 or Hyal3 or Hyal4 or Cemip2 or LOC100759710 or LOC100759996 or LOC100760289 or Cemip or LOC100764094 or LOC100767253 or LOC103158809 | -
choline phosphate intracellular transport | choline phosphate c5h13no4p [cytosol] <-> choline phosphate c5h13no4p [lysosome] | several | - | - | -
CoA transport in lysosome via diffusion | CoA [cytosol] <-> CoA [lysosome] | several | - | - | -
Intracellular Transport of Cervonic Acid, C22:6 N-3 | cervonic acid, c22:6 n-3 [lysosome] <-> cervonic acid, c22:6 n-3 [cytosol] | several | - | - | -
chondroitin sulfate A transport, extracellular to lysosome | chondroitin sulfate a (galnac4s-glca) proteoglycan [extracellular space] -> chondroitin sulfate a (galnac4s-glca) proteoglycan [lysosome] | several | - | - | -
chondroitin sulfate B transport, extracellular to lysosome | chondroitin sulfate b / dermatan sulfate (idoa2s-galnac4s) proteoglycan [extracellular space] -> chondroitin sulfate b / dermatan sulfate (idoa2s-galnac4s) proteoglycan [lysosome] | several | - | - | -
chondroitin sulfate C transport, extracellular to lysosome | chondroitin sulfate c (galnac6s-glca) proteoglycan [extracellular space] -> chondroitin sulfate c (galnac6s-glca) proteoglycan [lysosome] | several | - | - | -
chondroitin sulfate D transport, extracellular to lysosome | chondroitin sulfate d (glcnac6s-glca2s) proteoglycan [extracellular space] -> chondroitin sulfate d (glcnac6s-glca2s) proteoglycan [lysosome] | several | - | - | -
chondroitin sulfate E transport, extracellular to lysosome | chondroitin sulfate e (galnac4,6dis-glca) proteoglycan [extracellular space] -> chondroitin sulfate e (galnac4,6dis-glca) proteoglycan [lysosome] | several | - | - | -
DDRxns183 | maltotriose c18h32o16 [lysosome] <-> maltotriose c18h32o16 [extracellular space] | several | - | - | -
dihydrofolate reversible lysosomal transport | 7,8-dihydrofolate [cytosol] <-> 7,8-dihydrofolate [lysosome] | several | - | - | -
digalside hs intracellular transport | digalactosylceramide [cytosol] <-> digalactosylceramide [lysosome] | several | - | - | -
L-fucose efflux from lysosome | l-fucose [lysosome] -> l-fucose [cytosol] | several | - | - | -
galactose efflux from lysosome | d-galactose [lysosome] -> d-galactose [cytosol] | several | - | - | -
glucose efflux from lysosome | d-glucose [lysosome] -> d-glucose [cytosol] | several | - | - | -
glucuronate transport, lysososme | H+ [cytosol] + d-glucuronate [cytosol] <-> H+ [lysosome] + d-glucuronate [lysosome] | several | - | Slc17a5 | -
Glutamate transport, lysosomal | l-glutamate(1-) [lysosome] -> l-glutamate(1-) [cytosol] | several | - | - | -
Ganglioside Gm1 Endocytosis | ganglioside gm1 [extracellular space] -> ganglioside gm1 [lysosome] | several | - | - | -
guanosine facilated transport from lysosome | guanosine [lysosome] <-> guanosine [cytosol] | several | - | Slc29a3 | -
H2O transport, lysosomal | h2o [cytosol] <-> h2o [lysosome] | several | - | - | -
heparan sulfate transport, extracellular to lysosome | heparan sulfate proteoglycan [extracellular space] -> heparan sulfate proteoglycan [lysosome] | several | - | - | -
iduronate transport into lysososme | H+ [cytosol] + l-iduronate [cytosol] <-> H+ [lysosome] + l-iduronate [lysosome] | several | - | Slc17a5 | -
keratan sulfate II (core 2) transport, extracellular to lysosome | keratan sulfate ii (core 2-linked) [extracellular space] -> keratan sulfate ii (core 2-linked) [lysosome] | several | - | - | -
keratan sulfate II (core 4) transport, extracellular to lysosome | keratan sulfate ii (core 4-linked) [extracellular space] -> keratan sulfate ii (core 4-linked) [lysosome] | several | - | - | -
keratan sulfate I transport, extracellular to lysosome | keratan sulfate i [extracellular space] -> keratan sulfate i [lysosome] | several | - | - | -
lactose transport from cytosol to lysosome (via autophagocytosis) | lactose [cytosol] -> lactose [lysosome] | several | - | - | -
mannose efflux from lysosome | d-mannose [lysosome] -> d-mannose [cytosol] | several | - | - | -
n2m2nmasn transport, extracellular to lysosome | n-acetyl-beta-d-glucosaminyl-1,2-alpha-d-mannosyl-1,3-(n-acetyl-beta-d-glucosaminyl-1,2-alpha-d-mannosyl-1,6)-(n-acetyl-beta-d-glucosaminyl-1,4)-beta-d-mannosyl-1,4-n-acetyl-beta-d-glucosaminyl-r [extracellular space] -> n-acetyl-beta-d-glucosaminyl-1,2-alpha-d-mannosyl-1,3-(n-acetyl-beta-d-glucosaminyl-1,2-alpha-d-mannosyl-1,6)-(n-acetyl-beta-d-glucosaminyl-1,4)-beta-d-mannosyl-1,4-n-acetyl-beta-d-glucosaminyl-r [lysosome] | several | - | - | -
fatty acid intracellular transport | rtotal c [cytosol] <-> rtotal c [lysosome] | several | - | - | -
s2l2n2m2masn transport, extracellular to lysosome | de-fuc form of pa6 [extracellular space] -> de-fuc form of pa6 [lysosome] | several | - | - | -
Sulfate transport (lysosome) | sulfate [lysosome] <-> sulfate [cytosol] | several | - | - | -
sphingosine intracellular transport | sphingosine cytosol [cytosol] <-> sphingosine cytosol [lysosome] | several | - | - | -
sphingomyelin intracellular transport | sphingomyelin betaine [cytosol] <-> sphingomyelin betaine [lysosome] | several | - | - | -
SameRxns055 | alpha-Cehc [lysosome] <-> alpha-Cehc [extracellular space] | several | - | - | -
SameRxns057 | gama-carboxyethyl-hydroxychroman [lysosome] <-> gama-carboxyethyl-hydroxychroman [extracellular space] | several | - | - | -
SameRxns059 | alpha-cehc-glucuronide [lysosome] <-> alpha-cehc-glucuronide [extracellular space] | several | - | - | -
SameRxns061 | gama-cehc-glucuronide [lysosome] <-> gama-cehc-glucuronide [extracellular space] | several | - | - | -
SameRxns112 | amp c10h12n5o7p [lysosome] <-> amp c10h12n5o7p [cytosol] | several | - | - | -
SameRxns113 | deoxyguanosine [lysosome] <-> deoxyguanosine [cytosol] | several | - | - | -
SameRxns114 | DGMP [lysosome] <-> dgmp c10h12n5o7p [cytosol] | several | - | - | -
SameRxns115 | gmp c10h12n5o8p [lysosome] <-> gmp c10h12n5o8p [cytosol] | several | - | - | -
SameRxns116 | 2-deoxyadenosine [lysosome] <-> deoxyadenosine [cytosol] | several | - | - | -
SameRxns119 | ump c9h11n2o9p [lysosome] <-> ump c9h11n2o9p [cytosol] | several | - | - | -
SameRxns120 | 2'-deoxycytidine [lysosome] <-> deoxycytidine [cytosol] | several | - | - | -
SameRxns121 | dtmp c10h13n2o8p [lysosome] <-> dtmp c10h13n2o8p [cytosol] | several | - | - | -
5,6,7,8-Tetrahydrofolate transport, diffusion, lysosomal | 5,6,7,8-tetrahydrofolate [cytosol] <-> 5,6,7,8-tetrahydrofolate [lysosome] | several | - | - | -
thymidine facilated transport from lysosome | thymidine c10h14n2o5 [lysosome] <-> thymidine c10h14n2o5 [cytosol] | several | - | Slc29a3 | -
Intracellular Transport of Timnodonic Acid | 5,8,11,14,17-eicosapentenoic acid [lysosome] <-> 5,8,11,14,17-eicosapentenoic acid [cytosol] | several | - | - | -
Uridine facilated transport from lysosome | uridine [lysosome] <-> uridine [cytosol] | several | - | Slc29a3 | -
Intracellular Transport of 1-Gamma-Linolenoyl-Cholesterol, Cholesterol-Ester (18:3, Delta 6, 9, 12) | 1-gamma-linolenoyl-cholesterol, cholesterol-ester (18:3, delta 6, 9, 12) [cytosol] <-> 1-gamma-linolenoyl-cholesterol, cholesterol-ester (18:3, delta 6, 9, 12) [lysosome] | several | - | - | -
Intracellular Transport of 1-Timnodnoyl-Cholesterol, Cholesterol-Ester (20:5, Delta 5, 8, 11, 14, 17) | 1-timnodnoyl-cholesterol, cholesterol-ester (20:5, delta 5,8,11,14,17) [cytosol] <-> 1-timnodnoyl-cholesterol, cholesterol-ester (20:5, delta 5,8,11,14,17) [lysosome] | several | - | - | -
Intracellular Transport of Cholesteryl Docosahexanoate, Cholesterol-Ester (22:6, Delta 4, 7, 10, 13, 16, 19) | cholesteryl docosahexanoate, cholesterol-ester (22:6, delta 4,7,10,13,16,19) [cytosol] <-> cholesteryl docosahexanoate, cholesterol-ester (22:6, delta 4,7,10,13,16,19) [lysosome] | several | - | - | -
Facilitated diffusion | phosphate [lysosome] -> phosphate [cytosol] | several | - | - | -
Vesicular transport | gamma-linolenic acid [lysosome] -> gamma-linolenic acid [endoplasmic reticulum] | several | - | - | -
Xylose efflux from lysosome | aldehydo-d-xylose [lysosome] -> aldehydo-d-xylose [cytosol] | several | - | - | -
dCMP transport to lysosol | dcmp c9h12n3o7p [cytosol] <-> DCMP [lysosome] | several | - | - | -
Transport of Dephospho Coenzyme A via Diffusion, Lysosomal | dephospho coenzyme a [lysosome] <-> dephospho-coa [cytosol] | several | - | - | -
HMR_8491 | damp c10h12n5o6p [cytosol] <-> damp(2-) [lysosome] | several | - | - | -
Transport of Gd1B | gd1b [cytosol] <-> gd1b [lysosome] | several | - | - | -
Adenosine 3', 5'-Bisphosphate Lysosome Transport | adenosine 3',5'-bismonophosphate [lysosome] -> adenosine 3',5'-bismonophosphate [cytosol] | several | - | - | -

Subsystem: TRANSPORT, LYSOSOMAL